Lactobacillus casei str. Zhang (Tjmoutinho/Lactobacillus), a genome-scale metabolic model of Lacticaseibacillus casei str. Zhang: subsystems with one or two reactions
The model file names no subsystems; reactions are grouped by the subsystem or pathway that their identifiers have in BiGG, VMH, KEGG or MetaCyc, so a group may be only a fragment of its pathway.

Biosynthesis of siderophore group nonribosomal peptides
- H2O + Isochorismate => Pyruvate + 2,3-Dihydroxy-2,3-dihydrobenzoate in the cytosol. Isochorismate pyruvate-hydrolase (EC 3.3.2.1), encoded by 498216_._13_._peg_._2672.

Limonene and pinene degradation
- H2O + NAD + trans-2-Methyl-5-isopropylhexa-2,5-dienal <=> NADH + 2 H+ + trans-2-Methyl-5-isopropylhexa-2,5-dienoic acid in the cytosol. trans-2-Methyl-5-isopropylhexa-2,5-dienal dehydrogenase (EC 1.2.1.-), encoded by 498216_._13_._peg_._109.
- H2O + NAD + cis-2-Methyl-5-isopropylhexa-2,5-dienal <=> NADH + 2 H+ + cis-2-Methyl-5-isopropylhexa-2,5-dienoic acid in the cytosol. cis-2-Methyl-5-isopropylhexa-2,5-dienal dehydrogenase (EC 1.2.1.-), encoded by 498216_._13_._peg_._109.

S-adenosyl-L-methionine cycle I
- S-Ribosylhomocysteine => Homocysteine + 4-5-dihydroxy-2-3-pentanedione in the cytosol. S-ribosylhomocysteine lyase (EC 4.4.1.21), encoded by 498216_._13_._peg_._697.

superpathway of purines degradation in plants
- H2O + H+ + Guanosine <=> NH3 + Xanthosine in the cytosol. Guanosine aminohydrolase (EC 3.5.4.15), encoded by 498216_._13_._peg_._1368.

glycerol-3-phosphate to cytochrome bo oxidase electron transfer
- Glycerol-3-phosphate + Ubiquinone-8 => Glycerone-phosphate + Ubiquinol-8 in the cytosol. sn-glycerol 3-phosphate:ubiquinone-8 oxidoreductase (EC 1.1.5.3, 1.1.99.5), encoded by 498216_._13_._peg_._585.
- Glycerol-3-phosphate + 2-Demethylmenaquinone 8 => Glycerone-phosphate + 2-Demethylmenaquinol 8 in the cytosol. anaerobic glycerol-3-phosphate dehydrogenase (EC 1.1.5.3, 1.1.99.5), encoded by 498216_._13_._peg_._585.

superpathway of (Kdo)2-lipid A biosynthesis
- D-Arabinose5-phosphate <=> D-Ribulose5-phosphate in the cytosol. D-arabinose-5-phosphate aldose-ketose-isomerase (EC 5.3.1.13), encoded by 498216_._13_._peg_._2581.

(aminomethyl)phosphonate degradation
- H2O + PPi => 2 Phosphate + H+ in the cytosol. diphosphate phosphohydrolase (EC 3.6.1.1), encoded by 498216_._13_._peg_._1352 or 498216_._13_._peg_._1465.

Phosphonate and phosphinate metabolism
- CTP + Ciliatine <=> PPi + H+ + CMPciliatine in the cytosol. CTP:ethanolamine-phosphate cytidylyltransferase (EC 2.7.7.14), encoded by 498216_._13_._peg_._1626.

2-deoxy-D-glucose 6-phosphate degradation
- NAD + 2-Deoxy-D-gluconate <=> NADH + H+ + 3-Dehydro-2-deoxy-D-gluconate in the cytosol. 2-deoxy-D-gluconate 3-dehydrogenase (EC 1.1.1.125), encoded by 498216_._13_._peg_._2582.

pyruvate fermentation to opines
- H2O + NAD + beta-Alanopine <=> NADH + Pyruvate + H+ + beta-Alanine in the cytosol. N-(D-1-carboxyethyl)-beta-alanine:NAD+ oxidoreductase (beta-alanine-forming) (EC 1.5.1.26), encoded by 498216_._13_._peg_._1325.

Phenylalanine metabolism
- NAD + CoA + Acetaldehyde <=> NADH + Acetyl-CoA + H+ in the cytosol. acetaldehyde:NAD+ oxidoreductase (CoA-acetylating) (EC 1.2.1.10), encoded by 498216_._13_._peg_._706.
- 2-Oxoglutarate + L-Phenylalanine <=> L-Glutamate + Phenylpyruvate in the cytosol. L-Phenylalanine:2-oxoglutarate aminotransferase (EC 2.6.1.1, 2.6.1.5, 2.6.1.57), encoded by (498216_._13_._peg_._2054 or 498216_._13_._peg_._768) or (498216_._13_._peg_._1366 or 498216_._13_._peg_._1376).

Fatty Acid Degradation
- 2 Acetyl-CoA <=> CoA + Acetoacetyl-CoA in the cytosol. Acetyl-CoA:acetyl-CoA C-acetyltransferase (EC 2.3.1.9), encoded by 498216_._13_._peg_._1726 or 498216_._13_._peg_._1726.
- NAD + 1-Alcohol <=> NADH + H+ + RCHO in the cytosol. primary_alcohol:NAD+ oxidoreductase (EC 1.1.1.1, 1.1.1.71), encoded by 498216_._13_._peg_._2123 or 498216_._13_._peg_._706.

Steroid biosynthesis
- S-Adenosyl-L-methionine + Cycloartenol <=> S-Adenosyl-homocysteine + H+ + 24-Methylenecycloartanol in the cytosol. rxn07312 (EC 2.1.1.41), encoded by 498216_._13_._peg_._1324.
- S-Adenosyl-L-methionine + Zymosterol <=> S-Adenosyl-homocysteine + H+ + Fecosterol in the cytosol. S-Adenosyl-L-methionine:zymosterol C-methyltransferase (EC 2.1.1.41), encoded by 498216_._13_._peg_._1324.

fructan biosynthesis
- 2 Sucrose <=> D-Glucose + 1F-beta-D-Fructosylsucrose in the cytosol. sucrose:sucrose 1'-beta-D-fructosyltransferase (EC 2.4.1.99), encoded by 498216_._13_._peg_._1743 or 498216_._13_._peg_._2691.

glycerol degradation I
- Glycerol [cytosol] <=> Glycerol [extracellular]. glycerol transport in/out via diffusion reversible, encoded by 498216_._13_._peg_._584 or 498216_._13_._peg_._732.

citrate lyase activation
- ATP + Dephospho-CoA <=> Adenine + 2'-(5''-triphosphoribosyl)-3'-dephospho-CoA in the cytosol. ATP:3'-dephospho-CoA 5-triphosphoribosyltransferase (EC 2.4.2.52, 2.7.8.25), encoded by 498216_._13_._peg_._1094.

Clavulanic acid biosynthesis
- L-Arginine + Glyceraldehyde3-phosphate <=> Phosphate + H+ + L-N2-(2-Carboxyethyl)arginine in the cytosol. rxn03762 (EC 2.5.1.66), encoded by 498216_._13_._peg_._2450.

Synthesis and degradation of ketone bodies
- H2O + Acetyl-CoA + Acetoacetyl-CoA => CoA + H+ + HMG-CoA in the cytosol. acetyl-CoA:acetoacetyl-CoA C-acetyltransferase (thioester-hydrolysing, carboxymethyl-forming) (EC 2.3.3.10, 4.1.3.5), encoded by 498216_._13_._peg_._1724.

Arachidonic acid metabolism
- 2 GSH + 15(S)-HPETE <=> H2O + Oxidized glutathione + 15(S)-HETE in the cytosol. Glutathione: 15-HPETE oxidoreductase (EC 1.11.1.9), encoded by 498216_._13_._peg_._789.
- 2 GSH + 5(S)-HPETE <=> H2O + Oxidized glutathione + 5-HETE in the cytosol. Glutathione: 5-HPETE oxidoreductase (EC 1.11.1.9), encoded by 498216_._13_._peg_._789.

Ether lipid metabolism
- CMP + 2 H+ + Plasmenylethanolamine <=> CDPethanolamine + 1-Alkenyl-2-acylglycerol in the cytosol. rxn07261 (EC 2.7.8.1), encoded by 498216_._13_._peg_._1212.
- CDPethanolamine + 1-Alkyl-2-acylglycerol <=> CMP + 2 H+ + 1-Alkyl-2-acylglycerophosphoethanolamine in the cytosol. CDPethanolamine:1-alkyl-2-acylglycerol ethanolaminephosphotransferase (EC 2.7.8.1), encoded by 498216_._13_._peg_._1212.

Lipoic acid metabolism
- ATP + Lipoate <=> PPi + Lipoyl-AMP in the cytosol. ATP:lipoate adenylyltransferase (EC 2.7.7.63), encoded by 498216_._13_._peg_._1415.

succinoglycan biosynthesis
- UDP-galactose + Undecaprenylphosphate <=> UMP + alpha-D-Galactosyl-diphosphoundecaprenol in the cytosol. UDP galactose:undecaprenyl-phosphate galactose phosphotransferase (EC 2.7.8.6), encoded by 498216_._13_._peg_._1888 or 498216_._13_._peg_._1937.

Selenocompound metabolism
- H+ + Selenophosphate + L-Seryl-tRNA(Sec) <=> Phosphate + L-Selenocysteinyl-tRNA(Sec) in the cytosol. selenophosphate:L-seryl-tRNASec selenium transferase (EC 2.9.1.1), encoded by 498216_._13_._peg_._1632 or 498216_._13_._peg_._871.

superoxide radicals degradation
- 2 H+ + 2 O2- => O2 + H2O2 in the cytosol. Superoxide:superoxide oxidoreductase (EC 1.15.1.1), encoded by 498216_._13_._peg_._1784.

Polycyclic aromatic hydrocarbon degradation
- H2O + NAD + 1-Hydroxy-2-naphthaldehyde <=> NADH + 2 H+ + 1-Hydroxy-2-naphthoate in the cytosol. rxn03921 (EC 1.2.1.-), encoded by 498216_._13_._peg_._109.
- H2O + NAD + o-Formylbenzoic acid <=> NADH + 2 H+ + Phthalate in the cytosol. 2-formylbenzoate:NAD+ oxidoreductase (EC 1.2.1.78), encoded by 498216_._13_._peg_._109.

Lysine degradation
- 2-Oxo-6-aminocaproate => H2O + H+ + delta1-Piperideine-2-carboxylate in the cytosol. 6-Amino-2-oxohexanoate cyclation, no gene assigned.
- H2O + NADP + Lysopine <=> NADPH + Pyruvate + L-Lysine + H+ in the cytosol. N2-(D-1-carboxylethyl)-L-lysine:NADP+ oxidoreductase (L-lysine-forming) (EC 1.5.1.16), encoded by 498216_._13_._peg_._1747.

Flavone and flavonol biosynthesis
- S-Adenosyl-L-methionine + Apigenin <=> S-Adenosyl-homocysteine + H+ + Acacetin in the cytosol. S-Adenosyl-L-methionine:5,7,4'-trihydroxyflavone 4'-O-methyltransferase (EC 2.1.1.75), encoded by 498216_._13_._peg_._2002.

rubber biosynthesis
- Isopentenyldiphosphate + Farnesyldiphosphate => PPi + H+ + trans,trans,cis-Geranylgeranyl diphosphate in the cytosol. Farnesyl diphosphate:Isopentenyl diphosphate farnesyl cistransferase (EC 2.5.1.-), encoded by 498216_._13_._peg_._1518.

Nitrogen metabolism
- H2O + NADP + Nitrite <=> NADPH + H+ + Nitrate in the cytosol. nitrite:NADP+ oxidoreductase (EC 1.7.1.2, 1.7.1.3), encoded by 498216_._13_._peg_._806.

sophoraflavanone G biosynthesis
- DMAPP + Leachianone G <=> PPi + H+ + Sophoraflavanone G in the cytosol. dimethylallyl-diphosphate:leachianone-G 2''-dimethylallyltransferase (EC 2.5.1.71), encoded by 498216_._13_._peg_._1595.

glycerol degradation V
- Phosphoenolpyruvate + Glycerone <=> Pyruvate + Glycerone-phosphate in the cytosol. Phosphoenolpyruvate:glycerone phosphotransferase (EC 2.7.1.121), encoded by 498216_._13_._peg_._446 or 498216_._13_._peg_._446 or 498216_._13_._peg_._447 or 498216_._13_._peg_._448.

heterolactic fermentation
- NAD + 6-Phospho-D-gluconate <=> NADH + CO2 + D-Ribulose5-phosphate in the cytosol. rxn11040 (EC 1.1.1.343, 1.1.1.44), encoded by 498216_._13_._peg_._1619 or 498216_._13_._peg_._258 or 498216_._13_._peg_._2658.

ATP biosynthesis
- ADP [cytosol] + Phosphate [cytosol] + 4 H+ [extracellular] <=> H2O [cytosol] + ATP [cytosol] + 3 H+ [cytosol]. F(1)-ATPase (EC 3.6.3.14, 7.1.2.2), encoded by 498216_._13_._peg_._1099 and 498216_._13_._peg_._1100 and 498216_._13_._peg_._1101 and 498216_._13_._peg_._1102 and 498216_._13_._peg_._1103.

D-Alanine metabolism
- L-Alanine <=> D-Alanine in the cytosol. alanine racemase (EC 5.1.1.1), encoded by 498216_._13_._peg_._2439 or 498216_._13_._peg_._244.
- ATP + 2 D-Alanine => ADP + Phosphate + H+ + Ala-Ala in the cytosol. D-AlanineD-Alanine ligase (ADP-forming) (EC 6.3.2.4), no gene assigned.

Lipopolysaccharide biosynthesis
- CTP + KDO => PPi + H+ + CMP-KDO in the cytosol. CTP:3-deoxy-D-manno-octulosonate cytidylyltransferase (EC 2.7.7.38), encoded by 498216_._13_._peg_._1517.

superpathway of methylglyoxal degradation
- D-Lactate + Ubiquinone-8 => Pyruvate + Ubiquinol-8 in the cytosol. D-lactate dehydrogenase (EC 1.1.-.-, 1.1.2.4, 1.1.5.-), encoded by 498216_._13_._peg_._154 or 498216_._13_._peg_._2053.

dibenzothiophene desulfurization
- H2O + 2'-Hydroxybiphenyl-2-sulfinate <=> Sulfite + 2-Biphenylol in the cytosol. 2'-hydroxybiphenyl-2-sulfinate sulfohydrolase (EC 3.13.1.3), encoded by 498216_._13_._peg_._2565 or 498216_._13_._peg_._876.

lactose degradation II
- H2O + 3-Ketolactose <=> beta-D-Glucose + 3-Keto-beta-D-galactose in the cytosol. 3-Ketolactose galactohydrolase (EC 3.2.1.23), encoded by 498216_._13_._peg_._311.

Carotenoid biosynthesis
- Violaxanthin <=> Neoxanthin in the cytosol. violaxanthin-neoxanthin isomerase (epoxide-opening) (EC 5.3.99.9), encoded by 498216_._13_._peg_._2030 or 498216_._13_._peg_._2244.
- 9'-cis-Neoxanthin <=> 9-cis-Violaxanthin in the cytosol. violaxanthin-neoxanthin isomerase (epoxide-opening) (EC 5.3.99.9), encoded by 498216_._13_._peg_._2030 or 498216_._13_._peg_._2244.

Cyanoamino acid metabolism
- (Z)-Phenylacetaldehyde oxime <=> H2O + Benzyl cyanide in the cytosol. (Z)-phenylacetaldehyde-oxime hydro-lyase (EC 4.99.1.7), encoded by 498216_._13_._peg_._2439.

ophiobolin F biosynthesis
- Isopentenyldiphosphate + Geranylgeranyl diphosphate => PPi + H+ + pendp in the cytosol. geranylgeranyl-diphosphate:isopentenyl-diphosphate transtransferase (EC 2.5.1.81), encoded by (498216_._13_._peg_._2067 or 498216_._13_._peg_._2205) or 498216_._13_._peg_._2204.

Metabolism of xenobiotics by cytochrome P450
- NADH + H+ + Chloral hydrate <=> H2O + NAD + Trichloroethanol in the cytosol. Trichloroethanol:NAD+ oxidoreductase (EC 1.1.1.1), encoded by 498216_._13_._peg_._2123 or 498216_._13_._peg_._706.

Glycosphingolipid biosynthesis - ganglio series
- CMP-N-acetylneuraminate + GM3 <=> CMP + H+ + GD3 in the cytosol. CMP-N-acetylneuraminate:alpha-N-acetylneuraminyl-2,3-beta-D-galactoside alpha-2,8-N-acetylneuraminyltransferase (EC 2.4.99.8), encoded by 498216_._13_._peg_._1575.
- H2O + GM1 <=> Galactose + GM2 in the cytosol. D-Galactosyl-N-acetyl-D-galactosaminyl-(N-acetylneuraminyl)-D- galactosyl-D-glucosylceramide galactohydrolase (EC 3.2.1.23), encoded by 498216_._13_._peg_._311.

Benzoate degradation
- H+ + 4-Carboxymuconolactone => CO2 + 3-oxoadipate-enol-lactone in the cytosol. 4-Carboxymuconolactone carboxy-lyase (EC 4.1.1.44), encoded by 498216_._13_._peg_._1151 or 498216_._13_._peg_._1152.
- H2O + NADP + CO2 + Quinol => NADPH + O2 + 2 H+ + 4-Hydroxybenzoate in the cytosol. 4-hydroxybenzoate,NADPH:oxygen oxidoreductase (1-hydroxylating, decarboxylating) (EC 1.14.13.64), no gene assigned.

long-chain fatty acid activation
- ATP + CoA + ocdca => PPi + AMP + H+ + strcoa in the cytosol. acyl-coenzyme A ligase (EC 6.2.1.3), encoded by 498216_._13_._peg_._2349.
- ATP + CoA + Myristic acid => PPi + AMP + H+ + Myristoyl-CoA in the cytosol. acyl-coenzyme A ligase (EC 6.2.1.3), encoded by 498216_._13_._peg_._2349.

vicianin bioactivation
- Mandelonitrile + Vicianose <=> H2O + (R)-Vicianin in the cytosol. rxn02604 (EC 3.2.1.119), encoded by 498216_._13_._peg_._2594.

L-lysine biosynthesis V
- NADPH + H+ + N2-Acetyl-L-aminoadipyl-delta-phosphate => NADP + Phosphate + N2-Acetyl-L-aminoadipate semialdehyde in the cytosol. rxn04658 (EC 1.2.1.-), encoded by 498216_._13_._peg_._109.

superpathway of cytosolic glycolysis (plants), pyruvate dehydrogenase and TCA cycle
- NAD + CoA + 2-Oxoglutarate <=> NADH + CO2 + Succinyl-CoA in the cytosol. 2-Oxoglutarate dehydrogenase complex (EC 1.2.1.M9, 1.2.4.2, 1.8.1.4), encoded by 498216_._13_._peg_._459.

Drug metabolism - other enzymes
- PRPP + 5-FU <=> PPi + 5-Fluorouridine monophosphate in the cytosol. 5-fluorouridine monophosphate:diphosphate phospho-alpha-D-ribosyl-transferase (EC 2.4.2.10), encoded by 498216_._13_._peg_._1691.
- H2O + H+ + 5'-Deoxy-5-fluorocytidine <=> NH3 + Doxifluridine in the cytosol. 5'-deoxy-5-fluorocytidine aminohydrolase (EC 3.5.4.5), encoded by 498216_._13_._peg_._1578.

C5-Branched dibasic acid metabolism
- CO2 + 2-Oxobutyrate <=> H+ + Methyloxaloacetate in the cytosol. methyloxaloacetate carboxy-lyase (2-oxobutanoate-forming) (EC 4.1.1.3), encoded by 498216_._13_._peg_._1435.
- L-Citramalyl-CoA <=> H2O + Itaconyl-CoA in the cytosol. (3S)-citramalyl-CoA hydro-lyase (itaconyl-CoA-forming) (EC 4.2.1.56), encoded by 498216_._13_._peg_._2544.

Tyrosine metabolism
- O2 + 2 p-hydroxyphenylpyruvate <=> 2 CO2 + 2 4-Hydroxyphenylacetate in the cytosol. 4-Hydroxyphenylpyruvate:oxygen oxidoreductase (decarboxylating) (EC 1.2.3.13), encoded by 498216_._13_._peg_._1722 or 498216_._13_._peg_._2039.
- NAD + 3,4-Dihydroxyphenylethyleneglycol <=> NADH + H+ + 3,4-Dihydroxymandelaldehyde in the cytosol. 3,4-Dihydroxyphenylethyleneglycol:NAD+ oxidoreductase (EC 1.1.1.1), encoded by 498216_._13_._peg_._2123 or 498216_._13_._peg_._706.

sedoheptulose bisphosphate bypass
- ATP + Sedoheptulose7-phosphate <=> ADP + H+ + Sedoheptulose 1,7-bisphosphate in the cytosol. ATP:Sedoheptulose 7-phosphate 1-phosphotransferase (EC 2.7.1.11), encoded by 498216_._13_._peg_._1301 or 498216_._13_._peg_._1141.

Polyketide sugar unit biosynthesis
- dTDP-4-amino-4,6-dideoxy-D-glucose <=> NH3 + dTDP-3-oxo-4,6-dideoxy-D-glucose in the cytosol. dTDP-4-amino-4,6-dideoxy-D-glucose ammonia-lyase(dTDP-3-oxo-4,6-dideoxy-D-glucose-forming) (EC 4.3.1.-), encoded by 498216_._13_._peg_._380.

pentose phosphate pathway (oxidative branch) I
- NADP + D-glucose-6-phosphate <=> NADPH + H+ + 6-phospho-D-glucono-1-5-lactone in the cytosol. D-glucose-6-phosphate:NADP+ 1-oxidoreductase (EC 1.1.1.363, 1.1.1.49), encoded by 498216_._13_._peg_._708.

2'-deoxymugineic acid phytosiderophore biosynthesis
- 3 S-Adenosyl-L-methionine <=> 4 H+ + 3 5-Methylthioadenosine + Nicotianamine in the cytosol. S-adenosyl-L-methionine:S-adenosyl-L-methionine 3-amino-3-carboxypropyltransferase (EC 2.5.1.43), encoded by 498216_._13_._peg_._503.

superpathway of pentose and pentitol degradation
- D-Arabinonate <=> H2O + 2-Dehydro-3-deoxy-D-xylonate in the cytosol. D-Arabinonate hydro-lyase (EC 4.2.1.5), encoded by 498216_._13_._peg_._443.

superpathway of chorismate metabolism
- 1-4-Dihydroxy-2-naphthoate + Farnesylfarnesylgeraniol => CO2 + PPi + 2-Demethylmenaquinol 8 in the cytosol. 1,4-dihydroxy-2-naphthoate octaprenyltransferase (EC 2.5.1.74), no gene assigned.
- S-Adenosyl-L-methionine + 2-Demethylmenaquinol 8 => S-Adenosyl-homocysteine + H+ + Menaquinol 8 in the cytosol. S-adenosylmethione:2-demthylmenaquinole methyltransferase (menaquinone 8) (EC 2.1.1.163), no gene assigned.

poly(ribitol phosphate) wall teichoic acid biosynthesis I (B. subtilis)
- UDP-N-acetyl-D-mannosamine + Undecaprenyl diphospho N-acetyl-glucosamine => UDP + N-Acetyl-beta-D-mannosaminyl-1,4-N-acetyl-D- glucosaminyldiphosphoundecaprenol in the cytosol. UDP-N-acetyl-D-mannosamine:N-acetyl-beta-D-glucosaminyldiphosphoundecaprenol beta-1,4-N-acetylmannosaminyltransferase (EC 2.4.1.187), no gene assigned.

enterobacterial common antigen biosynthesis
- UDP-N-acetylglucosamine + Undecaprenylphosphate => UMP + Undecaprenyl diphospho N-acetyl-glucosamine in the cytosol. UDP-N-acetyl-D-glucosamine:undecaprenyl-phosphate N-acetyl-D-glucosamine phosphotransferase (EC 2.7.8.33), no gene assigned.